One subsystem of AAA028P02Balanced (celawson87/reverseEcology), a genome-scale metabolic model of an organism or community that the file does not name: 7 reactions and 1 gene.

1. Deoxyguanosine:orthophosphate ribosyltransferase, EC 2.4.2.1, 2.4.2.4
   H+ + Phosphate + Deoxyguanosine ⇌ Guanine + deoxyribose-1-phosphate  (cytoplasm)
   Genes: AAA028P02_AnnotatedGenome.CDS.1418

2. guanosine:orthophosphate ribosyltransferase, EC 2.4.2.1, 2.4.2.15
   H+ + Phosphate + Guanosine ⇌ Guanine + Ribose 1-phosphate  (cytoplasm)
   Genes: AAA028P02_AnnotatedGenome.CDS.1418

3. Xanthosine:orthophosphate ribosyltransferase, EC 2.4.2.1
   H+ + Phosphate + Xanthosine ⇌ Ribose 1-phosphate + XAN  (cytoplasm)
   Genes: AAA028P02_AnnotatedGenome.CDS.1418

4. Adenosine:orthophosphate ribosyltransferase, EC 2.4.2.1
   H+ + Phosphate + Adenosine ⇌ Ribose 1-phosphate + Adenine  (cytoplasm)
   Genes: AAA028P02_AnnotatedGenome.CDS.1418

5. Deoxyadenosine:orthophosphate ribosyltransferase, EC 2.4.2.1, 2.4.2.4
   H+ + Phosphate + Deoxyadenosine ⇌ deoxyribose-1-phosphate + Adenine  (cytoplasm)
   Genes: AAA028P02_AnnotatedGenome.CDS.1418

6. Deoxyinosine:orthophosphate ribosyltransferase, EC 2.4.2.1, 2.4.2.4
   H+ + Phosphate + Deoxyinosine ⇌ deoxyribose-1-phosphate + HYXN  (cytoplasm)
   Genes: AAA028P02_AnnotatedGenome.CDS.1418

7. inosine:orthophosphate ribosyltransferase, EC 2.4.2.1, 2.4.2.15
   H+ + Phosphate + Inosine ⇌ Ribose 1-phosphate + HYXN  (cytoplasm)
   Genes: AAA028P02_AnnotatedGenome.CDS.1418

Subsystem: Xanthosine utilization (xap region)